Urea cycle in Streptococcus agalactiae LADL 90 503
Subsystem of AGORA2 Streptococcus agalactiae LADL 90 503, a genome-scale metabolic model of Streptococcus agalactiae LADL 90 503, version 2.01. It holds 5 reactions and 4 genes.

- L-Glutamate 5-semialdehyde -> 1-Pyrroline-5-carboxylate + H2O + H+ in the cytosol. L-Glutamate 5-Semialdehyde Dehydratase (Spontaneous), no gene assigned. Rhea 28237; KEGG R03314; MetaNetX MNXR99897.
- L-arginine + Glycine <-> guanidinoacetic acid + Ornithine in the cytosol. Glycine Amidinotransferase, Cytosolic (EC 2.1.4.1), encoded by fsa [WP_000873297.1] or GBS90503_RS10500. MetaNetX MNXR100312.
- Carbamoyl phosphate + Ornithine <-> L-citrulline + H+ + phosphate in the cytosol. ornithine carbamoyltransferase (EC 2.1.3.3), encoded by 1266066.3.1830_21.peg or 1266066.3.1867_21.peg. MetaNetX MNXR51003.
- H+ + Ornithine -> CO2 + Putrescine in the cytosol. Ornithine Decarboxylase (EC 4.1.1.17), no gene assigned. Rhea 22967; KEGG R00670; MetaNetX MNXR102209.
- S-Adenosylmethioninamine + Putrescine -> 5-Methylthioadenosine + H+ + Spermidine in the cytosol. Spermidine Synthase (EC 2.5.1.16), no gene assigned. KEGG R01920; MetaNetX MNXR95860.

Genes: fsa, GBS90503_RS10500, 1266066.3.1830_21.peg, 1266066.3.1867_21.peg